One subsystem of SRR9220076.asm1 (Gibbons-Lab/2021_microbiome_course_data), a genome-scale metabolic model of an organism or community that the file does not name: 10 reactions and 13 genes.
The model file names no subsystems; reactions are grouped by the subsystem or pathway that their identifiers have in BiGG, VMH, KEGG or MetaCyc, so a group may be only a fragment of its pathway.

reaction | equation | compartment | EC | gene rule | PMID
Acetyl CoA C acyltransferase  decanoyl CoA | Acetyl-CoA + Decanoyl CoA ⇌ 3-Oxododecanoyl-CoA + CoA | cytosol | 2.3.1.16 | k141_193_2 | -
Acetyl CoA C acyltransferase  dodecanoyl CoA | Acetyl-CoA + Dodecanoyl CoA n C120CoA ⇌ 3-Oxotetradecanoyl-CoA + CoA | cytosol | - | k141_193_2 | -
Acyl CoA dehydrogenase  decanoyl CoA | Decanoyl CoA + NAD+ ⇌ Trans-Dec-2-enoyl-CoA + H+ + NADH | cytosol | 1.3.99.3 | k141_7_99 | -
Acyl CoA dehydrogenase  dodecanoyl CoA | Dodecanoyl CoA n C120CoA + NAD+ ⇌ H+ + NADH + Trans Dodec 2 enoyl CoA | cytosol | - | k141_7_99 | -
3 hydroxyacyl CoA dehydratase  3 hydroxydodecanoyl CoA | (S)-3-Hydroxydodecanoyl-CoA ⇌ H2O + Trans Dodec 2 enoyl CoA | cytosol | 4.2.1.17, 4.2.1.74 | k141_167_64 or k141_89_57 | -
Acyl-CoA dehydrogenase (hexadecanoyl-CoA) | NAD+ + Palmitoyl-CoA (n-C16:0CoA) ⇌ H+ + Trans-Hexadec-2-enoyl-CoA + NADH | cytosol | - | k141_147_52 or k141_7_99 | -
3 hydroxyacyl CoA dehydrogenase  acetoacetyl CoA | Acetoacetyl-CoA + H+ + NADH ⇌ S 3 Hydroxybutyryl CoA + NAD+ | cytosol | 1.1.1.35 | k141_215_3 | -
3 hydroxyacyl CoA dehydratase  3 hydroxybutanoyl CoA | S 3 Hydroxybutyryl CoA ⇌ Crotonoyl-CoA + H2O | cytosol | 4.2.1.150, 4.2.1.17, 4.2.1.55 | k141_167_64 or k141_89_57 | -
3 hydroxyacyl CoA dehydrogenase | 3-Hydroxy-2-methylpropanoate + NAD+ → H+ + S Methylmalonate semialdehyde + NADH | cytosol | - | k141_215_3 | -
B-ketoacyl synthetase (n-C14:0) | Acetyl-CoA + 17 H+ + 6 Malonyl CoA + 12 NADPH → 6 CO2 + 7 CoA + 5 H2O + 12 NADP+ + Tetradecanoate (n-C14:0) | cytosol | 2.3.1.41 | (k141_217_33 and k141_268_101 and k141_268_102 and k141_268_103 and k141_268_99) or (k141_219_22 and k141_268_101 and k141_268_102 and k141_268_103 and k141_268_99 and k141_34_9) | -

Genes: k141_193_2, k141_7_99, k141_147_52, k141_167_64, k141_89_57, k141_215_3, k141_217_33, k141_268_101, k141_268_102, k141_268_103, k141_268_99, k141_219_22, k141_34_9

Subsystem: Lipids